Pathway: Teichoic acid biosynthesis - Vibrio parahaemolyticus BB22OP
KEGG pathway vpb00552
Organism: Vibrio parahaemolyticus BB22OP (Prokaryotes > Bacteria > other Gammaproteobacteria > Vibrio)
Genes are placed on KEGG's reference pathway by orthology. The organism may not use every step.
Class: Metabolism > Glycan biosynthesis and metabolism

Reactions:
- CDP-choline + (FucNAc4N)1 (GalNAc)2 (Glc)1 (Rib-ol)1 (P)1 (PP-Und)1 => (Cho)1 (FucNAc4N)1 (GalNAc)2 (Glc)1 (Rib-ol)1 (P)2 (PP-Und)1. CDP-choline + G13199 <=> CMP + G13200 (R12821, EC 2.7.8.-). Catalysed by lipopolysaccharide cholinephosphotransferase: VPBB_1246.
- di-trans,poly-cis-Undecaprenyl diphosphate => di-trans,poly-cis-Undecaprenyl phosphate. di-trans,poly-cis-Undecaprenyl diphosphate + H2O <=> di-trans,poly-cis-Undecaprenyl phosphate + Orthophosphate (R05627, EC 3.6.1.27). Catalysed by undecaprenyl-diphosphatase: VPBB_0396; undecaprenyl-diphosphatase: VPBB_0356.
- UDP-N-acetyl-alpha-D-glucosamine => UDP-2-acetamido-4-dehydro-2,6-dideoxyglucose. UDP-N-acetyl-alpha-D-glucosamine <=> UDP-2-acetamido-4-dehydro-2,6-dideoxyglucose + H2O (R10266, EC 4.2.1.135). Catalysed by UDP-N-acetylglucosamine 4,6-dehydratase: VPBB_0247.
